One subsystem of AGORA2 Escherichia coli KTE21, a genome-scale metabolic model of Escherichia coli KTE21, version 2.01: 1157 reactions (part 3 of 5).

456. beta-glucuronidase reaction product export Dihydroxyvoriconazole, periplasmatic
   Dihydroxyvoriconazole [cytosol] => Dihydroxyvoriconazole [periplasm]

457. Dihydroxyvoriconazole diffusion extracellular to periplasm
   Dihydroxyvoriconazole [extracellular space] <=> Dihydroxyvoriconazole [periplasm]

458. 2-deoxy-D-ribose diffusion extracellular to periplasm
   2-deoxy-D-ribose [extracellular space] <=> 2-deoxy-D-ribose [periplasm]

459. Deoxyribose transport via ABC system, periplasmatic
   ATP [cytosol] + 2-deoxy-D-ribose [periplasm] + H2O [cytosol] => ADP [cytosol] + 2-deoxy-D-ribose [cytosol] + H+ [cytosol] + phosphate [cytosol]

460. Deoxyuridine diffusion extracellular to periplasm
   Deoxyuridine [extracellular space] <=> Deoxyuridine [periplasm]

461. deoxyuridine transport in via proton symport, periplasmatic
   Deoxyuridine [periplasm] + H+ [periplasm] => Deoxyuridine [cytosol] + H+ [cytosol]

462. Dextrorphan O-Glucuronide diffusion extracellular to periplasm
   Dextrorphan O-Glucuronide [extracellular space] <=> Dextrorphan O-Glucuronide [periplasm]

463. Glucuronate transport in via proton symport Dextrorphan O-Glucuronide, periplasmatic
   Dextrorphan O-Glucuronide [periplasm] + H+ [periplasm] => Dextrorphan O-Glucuronide [cytosol] + H+ [cytosol]

464. beta-glucuronidase reaction product export Dextrorphan, periplasmatic
   Dextrorphan [cytosol] => Dextrorphan [periplasm]

465. Dextrorphan diffusion extracellular to periplasm
   Dextrorphan [extracellular space] <=> Dextrorphan [periplasm]

466. Efavirenz Glucuronide diffusion extracellular to periplasm
   Efavirenz Glucuronide [extracellular space] <=> Efavirenz Glucuronide [periplasm]

467. Glucuronate transport in via proton symport Efavirenz Glucuronide, periplasmatic
   Efavirenz Glucuronide [periplasm] + H+ [periplasm] => Efavirenz Glucuronide [cytosol] + H+ [cytosol]

468. beta-glucuronidase reaction product export Efavirenz, periplasmatic
   Efavirenz [cytosol] => Efavirenz [periplasm]

469. Efavirenz diffusion extracellular to periplasm
   Efavirenz [extracellular space] <=> Efavirenz [periplasm]

470. Eltrombopag Glucuronide (M2) diffusion extracellular to periplasm
   Eltrombopag Glucuronide (M2) [extracellular space] <=> Eltrombopag Glucuronide (M2) [periplasm]

471. Glucuronate transport in via proton symport Eltrombopag Glucuronide (M2), periplasmatic
   Eltrombopag Glucuronide (M2) [periplasm] + H+ [periplasm] => Eltrombopag Glucuronide (M2) [cytosol] + H+ [cytosol]

472. Eltrombopag M3 (Glucuronide Conjugate) diffusion extracellular to periplasm
   Eltrombopag M3 (Glucuronide Conjugate) [extracellular space] <=> Eltrombopag M3 (Glucuronide Conjugate) [periplasm]

473. Glucuronate transport in via proton symport Eltrombopag M3 (Glucuronide Conjugate), periplasmatic
   Eltrombopag M3 (Glucuronide Conjugate) [periplasm] + H+ [periplasm] => Eltrombopag M3 (Glucuronide Conjugate) [cytosol] + H+ [cytosol]

474. Eltrombopag M4 (Glucuronide Conjugate) diffusion extracellular to periplasm
   Eltrombopag M4 (Glucuronide Conjugate) [extracellular space] <=> Eltrombopag M4 (Glucuronide Conjugate) [periplasm]

475. Glucuronate transport in via proton symport Eltrombopag M4 (Glucuronide Conjugate), periplasmatic
   Eltrombopag M4 (Glucuronide Conjugate) [periplasm] + H+ [periplasm] => Eltrombopag M4 (Glucuronide Conjugate) [cytosol] + H+ [cytosol]

476. beta-glucuronidase reaction product export Eltrombopag, periplasmatic
   Eltrombopag [cytosol] => Eltrombopag [periplasm]

477. Eltrombopag diffusion extracellular to periplasm
   Eltrombopag [extracellular space] <=> Eltrombopag [periplasm]

478. 17beta-estradiol 3-glucosiduronic acid diffusion extracellular to periplasm
   17beta-estradiol 3-glucosiduronic acid [extracellular space] <=> 17beta-estradiol 3-glucosiduronic acid [periplasm]

479. Glucuronate transport in via proton symport estradiol-17-glucuronide, periplasmatic
   17beta-estradiol 3-glucosiduronic acid [periplasm] + H+ [periplasm] => 17beta-estradiol 3-glucosiduronic acid [cytosol] + H+ [cytosol]

480. beta-glucuronidase reaction product export estradiol, periplasmatic
   Estradiol c [cytosol] => Estradiol c [periplasm]

481. estradiol diffusion extracellular to periplasm
   Estradiol c [extracellular space] <=> Estradiol c [periplasm]

482. 16-Glucuronide-estriol diffusion extracellular to periplasm
   16-Glucuronide-estriol [extracellular space] <=> 16-Glucuronide-estriol [periplasm]

483. Glucuronate transport in via proton symport estriol-16-glucuronide, periplasmatic
   16-Glucuronide-estriol [periplasm] + H+ [periplasm] => 16-Glucuronide-estriol [cytosol] + H+ [cytosol]

484. beta-glucuronidase reaction product export estriol, periplasmatic
   Estriol c [cytosol] => Estriol c [periplasm]

485. estriol diffusion extracellular to periplasm
   Estriol c [extracellular space] <=> Estriol c [periplasm]

486. estrone 3-glucosiduronic acid diffusion extracellular to periplasm
   estrone 3-glucosiduronic acid [extracellular space] <=> estrone 3-glucosiduronic acid [periplasm]

487. Glucuronate transport in via proton symport Estrone-3-glucuronide, periplasmatic
   estrone 3-glucosiduronic acid [periplasm] + H+ [periplasm] => estrone 3-glucosiduronic acid [cytosol] + H+ [cytosol]

488. estrone diffusion extracellular to periplasm
   Estrone cytosol [extracellular space] <=> Estrone cytosol [periplasm]

489. beta-glucuronidase reaction product export estrone, periplasmatic
   Estrone cytosol [cytosol] => Estrone cytosol [periplasm]

490. etha[c] diffusion extracellular to periplasm
   Ethanolamine [extracellular space] <=> Ethanolamine [periplasm]

491. Ethanolamine transport in via proton symport, periplasmatic
   Ethanolamine [periplasm] + H+ [periplasm] => Ethanolamine [cytosol] + H+ [cytosol]

492. ethanesulfonate diffusion extracellular to periplasm
   ethanesulfonate [extracellular space] <=> ethanesulfonate [periplasm]

493. ethanesulfonate transport via ABC system, periplasmatic
   ATP [cytosol] + ethanesulfonate [periplasm] + H2O [cytosol] => ADP [cytosol] + ethanesulfonate [cytosol] + H+ [cytosol] + phosphate [cytosol]

494. ethanol diffusion extracellular to periplasm
   Ethanol [extracellular space] <=> Ethanol [periplasm]

495. ethanol reversible transport via proton symport, periplasmatic
   Ethanol [periplasm] + H+ [periplasm] <=> Ethanol [cytosol] + H+ [cytosol]

496. Ezetimibe Glucuronide diffusion extracellular to periplasm
   Ezetimibe Glucuronide [extracellular space] <=> Ezetimibe Glucuronide [periplasm]

497. Glucuronate transport in via proton symport Ezetimibe Glucuronide, periplasmatic
   Ezetimibe Glucuronide [periplasm] + H+ [periplasm] => Ezetimibe Glucuronide [cytosol] + H+ [cytosol]

498. beta-glucuronidase reaction product export Ezetimibe, periplasmatic
   Ezetimibe [cytosol] => Ezetimibe [periplasm]

499. Ezetimibe diffusion extracellular to periplasm
   Ezetimibe [extracellular space] <=> Ezetimibe [periplasm]

500. formaldehyde diffusion extracellular to periplasm
   formaldehyde [extracellular space] <=> formaldehyde [periplasm]

501. Free Diffusion, periplasmatic
   formaldehyde [periplasm] <=> formaldehyde [cytosol]

502. 5-Fluorocytosine diffusion extracellular to periplasm
   5-Fluorocytosine [extracellular space] <=> 5-Fluorocytosine [periplasm]

503. 5-fluorocytosine transport via Faciliated Diffusion, periplasmatic
   5-Fluorocytosine [periplasm] <=> 5-Fluorocytosine [cytosol]

504. Fe2+ diffusion extracellular to periplasm
   Fe2+ [extracellular space] <=> Fe2+ [periplasm]

505. iron (II) transport via ABC system, periplasmatic
   ATP [cytosol] + Fe2+ [periplasm] + H2O [cytosol] => ADP [cytosol] + Fe2+ [cytosol] + H+ [cytosol] + phosphate [cytosol]

506. Fe3+ diffusion extracellular to periplasm
   Fe3+ [extracellular space] <=> Fe3+ [periplasm]

507. iron (III) transport via ABC system, periplasmatic, EC 3.6.3.30
   ATP [cytosol] + Fe3+ [periplasm] + H2O [cytosol] => ADP [cytosol] + Fe3+ [cytosol] + H+ [cytosol] + phosphate [cytosol]

508. iron III transport, periplasmatic
   Fe3+ [periplasm] => Fe3+ [cytosol]

509. Ferrichrome diffusion extracellular to periplasm
   Ferrichrome [extracellular space] <=> Ferrichrome [periplasm]

510. Ferrichrome transport via ABC module, periplasmatic, EC 3.6.3.34
   ATP [cytosol] + Ferrichrome [periplasm] + H2O [cytosol] => ADP [cytosol] + Ferrichrome [cytosol] + H+ [cytosol] + phosphate [cytosol]

511. Folate secretion, periplasmatic
   Folate [cytosol] => Folate [periplasm]

512. Folate diffusion extracellular to periplasm
   Folate [extracellular space] <=> Folate [periplasm]

513. Formate diffusion extracellular to periplasm
   Formate [extracellular space] <=> Formate [periplasm]

514. formate transport in via proton symport, periplasmatic
   Formate [periplasm] + H+ [periplasm] <=> Formate [cytosol] + H+ [cytosol]

515. D-Fructuronate diffusion extracellular to periplasm
   D-Fructuronate [extracellular space] <=> D-Fructuronate [periplasm]

516. D-fructuronate transport via proton symport, reversible, periplasmatic
   D-Fructuronate [periplasm] + H+ [periplasm] <=> D-Fructuronate [cytosol] + H+ [cytosol]

517. D-Fructose diffusion extracellular to periplasm
   D-Fructose [extracellular space] <=> D-Fructose [periplasm]

518. D-fructose transport via PEP:Pyr PTS, periplasmatic
   D-Fructose [periplasm] + Phosphoenolpyruvate [cytosol] => D-Fructose 1-phosphate [cytosol] + Pyruvate [cytosol]

519. L-Fucose 1-phosphate diffusion extracellular to periplasm
   L-Fucose 1-phosphate [extracellular space] <=> L-Fucose 1-phosphate [periplasm]

520. Fucose 1-phosphate transport via phosphate antiport, periplasmatic
   L-Fucose 1-phosphate [periplasm] + 2 phosphate [cytosol] <=> L-Fucose 1-phosphate [cytosol] + 2 phosphate [periplasm]

521. Fumarate diffusion extracellular to periplasm
   Fumarate [extracellular space] <=> Fumarate [periplasm]

522. Fumarate transport via proton symport (2 H), periplasmatic
   Fumarate [periplasm] + 2 H+ [periplasm] => Fumarate [cytosol] + 2 H+ [cytosol]

523. Fumarate transport via diffusion, periplasmatic
   Fumarate [cytosol] <=> Fumarate [periplasm]

524. fumarate irreversible transport via symport, periplasmatic
   Fumarate [periplasm] + H+ [periplasm] => Fumarate [cytosol] + H+ [cytosol]

525. fluvstatin-glucuronide diffusion extracellular to periplasm
   fluvstatin-glucuronide [extracellular space] <=> fluvstatin-glucuronide [periplasm]

526. Glucuronate transport in via proton symport fluvstatin-glucuronide, periplasmatic
   fluvstatin-glucuronide [periplasm] + H+ [periplasm] => fluvstatin-glucuronide [cytosol] + H+ [cytosol]

527. des-isopropyl-dihydro-fluvastatin-tetranor-glucuronide diffusion extracellular to periplasm
   des-isopropyl-dihydro-fluvastatin-tetranor-glucuronide [extracellular space] <=> des-isopropyl-dihydro-fluvastatin-tetranor-glucuronide [periplasm]

528. Glucuronate transport in via proton symport des-isopropyl-dihydro-fluvastatin-tetranor-glucuronide, periplasmatic
   des-isopropyl-dihydro-fluvastatin-tetranor-glucuronide [periplasm] + H+ [periplasm] => des-isopropyl-dihydro-fluvastatin-tetranor-glucuronide [cytosol] + H+ [cytosol]

529. beta-glucuronidase reaction product export des-isopropyl-dihydro-fluvastatin-tetranor, periplasmatic
   des-isopropyl-dihydro-fluvastatin-tetranor [cytosol] => des-isopropyl-dihydro-fluvastatin-tetranor [periplasm]

530. des-isopropyl-dihydro-fluvastatin-tetranor diffusion extracellular to periplasm
   des-isopropyl-dihydro-fluvastatin-tetranor [extracellular space] <=> des-isopropyl-dihydro-fluvastatin-tetranor [periplasm]

531. beta-glucuronidase reaction product export fluvastatin, periplasmatic
   fluvastatin [cytosol] => fluvastatin [periplasm]

532. fluvastatin diffusion extracellular to periplasm
   fluvastatin [extracellular space] <=> fluvastatin [periplasm]

533. D-Glucose 6-phosphate diffusion extracellular to periplasm
   D-Glucose 6-phosphate [extracellular space] <=> D-Glucose 6-phosphate [periplasm]

534. Glucose-6-phosphate transport via phosphate antiport, periplasmatic
   D-Glucose 6-phosphate [periplasm] + 2 phosphate [cytosol] => D-Glucose 6-phosphate [cytosol] + 2 phosphate [periplasm]

535. D-Galactonate diffusion extracellular to periplasm
   D-Galactonate [extracellular space] <=> D-Galactonate [periplasm]

536. D-galactonate transport via proton symport, reversible, periplasmatic
   D-Galactonate [periplasm] + H+ [periplasm] <=> D-Galactonate [cytosol] + H+ [cytosol]

537. D-Galactarate diffusion extracellular to periplasm
   D-Galactarate [extracellular space] <=> D-Galactarate [periplasm]

538. galactarate transport in via proton symport, periplasmatic
   D-Galactarate [periplasm] + H+ [periplasm] <=> D-Galactarate [cytosol] + H+ [cytosol]

539. galactitol diffusion extracellular to periplasm
   galactitol [extracellular space] <=> galactitol [periplasm]

540. Galactitol transport via PEP:Pyr PTS, periplasmatic
   galactitol [periplasm] + Phosphoenolpyruvate [cytosol] => Galactitol 1-phosphate [cytosol] + Pyruvate [cytosol]

541. galacturonate transport in via proton symport, periplasmatic
   D-Galacturonate [cytosol] + H+ [cytosol] <=> D-Galacturonate [periplasm] + H+ [periplasm]

542. D-Galacturonate diffusion extracellular to periplasm
   D-Galacturonate [extracellular space] <=> D-Galacturonate [periplasm]

543. D-Galactose diffusion extracellular to periplasm
   D-Galactose [extracellular space] <=> D-Galactose [periplasm]

544. D-galactose transport via ABC system, periplasmatic, EC 3.6.3.17
   ATP [cytosol] + D-Galactose [periplasm] + H2O [cytosol] => ADP [cytosol] + D-Galactose [cytosol] + H+ [cytosol] + phosphate [cytosol]

545. Galactose Transport (Uniport), periplasmatic
   D-Galactose [periplasm] <=> D-Galactose [cytosol]

546. D-Galactose Transport via Proton Symport, periplasmatic
   D-Galactose [periplasm] + 2 H+ [periplasm] => D-Galactose [cytosol] + 2 H+ [cytosol]

547. D-Glucosamine diffusion extracellular to periplasm
   D-Glucosamine [extracellular space] <=> D-Glucosamine [periplasm]

548. D-glucosamine transport via PEP:Pyr PTS, periplasmatic
   D-Glucosamine [periplasm] + Phosphoenolpyruvate [cytosol] => D-Glucosamine 6-phosphate [cytosol] + Pyruvate [cytosol]

549. gamma-butyrobetaine transport, periplasmatic
   gamma-butyrobetaine [cytosol] => gamma-butyrobetaine [periplasm]

550. Glycocholate diffusion extracellular to periplasm
   glycocholate [extracellular space] <=> glycocholate [periplasm]

551. glucuronide-conjugate of 3-methoxy-acetaminophen diffusion extracellular to periplasm
   glucuronide-conjugate of 3-methoxy-acetaminophen [extracellular space] <=> glucuronide-conjugate of 3-methoxy-acetaminophen [periplasm]

552. Glucuronate transport in via proton symport glucuronide-conjugate of 3-methoxy-acetaminophen, periplasmatic
   glucuronide-conjugate of 3-methoxy-acetaminophen [periplasm] + H+ [periplasm] => glucuronide-conjugate of 3-methoxy-acetaminophen [cytosol] + H+ [cytosol]

553. D-gluconate diffusion extracellular to periplasm
   D-gluconate [extracellular space] <=> D-gluconate [periplasm]

554. D-gluconate transport via proton symport, reversible, periplasmatic
   D-gluconate [periplasm] + H+ [periplasm] <=> D-gluconate [cytosol] + H+ [cytosol]

555. D-glucarate(2-) diffusion extracellular to periplasm
   D-glucarate(2-) [extracellular space] <=> D-glucarate(2-) [periplasm]

556. glucarate transport in via proton symport, periplasmatic
   D-glucarate(2-) [periplasm] + H+ [periplasm] <=> D-glucarate(2-) [cytosol] + H+ [cytosol]

557. D-glucuronate diffusion extracellular to periplasm
   D-glucuronate [extracellular space] <=> D-glucuronate [periplasm]

558. glucuronate transport in via proton symport, periplasmatic
   D-glucuronate [periplasm] + H+ [periplasm] <=> D-glucuronate [cytosol] + H+ [cytosol]

559. D-glucose diffusion extracellular to periplasm
   D-glucose [extracellular space] <=> D-glucose [periplasm]

560. D-glucose transport via ABC system, periplasmatic, EC 3.6.3.17
   ATP [cytosol] + D-glucose [periplasm] + H2O [cytosol] => ADP [cytosol] + D-glucose [cytosol] + H+ [cytosol] + phosphate [cytosol]

561. D-glucose transport via PEP:Pyr PTS, periplasmatic
   D-glucose [periplasm] + Phosphoenolpyruvate [cytosol] => D-Glucose 6-phosphate [cytosol] + Pyruvate [cytosol]

562. L-glutamine diffusion extracellular to periplasm
   L-glutamine [extracellular space] <=> L-glutamine [periplasm]

563. L-glutamine transport via ABC system, periplasmatic, EC 3.6.3.21
   ATP [cytosol] + L-glutamine [periplasm] + H2O [cytosol] => ADP [cytosol] + L-glutamine [cytosol] + H+ [cytosol] + phosphate [cytosol]

564. L-glutamine reversible transport via proton symport, periplasmatic
   L-glutamine [periplasm] + H+ [periplasm] <=> L-glutamine [cytosol] + H+ [cytosol]

565. Galantamine Glucuronide diffusion extracellular to periplasm
   Galantamine Glucuronide [extracellular space] <=> Galantamine Glucuronide [periplasm]

566. Glucuronate transport in via proton symport Galantamine Glucuronide, periplasmatic
   Galantamine Glucuronide [periplasm] + H+ [periplasm] => Galantamine Glucuronide [cytosol] + H+ [cytosol]

567. beta-glucuronidase reaction product export Galantamine, periplasmatic
   Galantamine [cytosol] => Galantamine [periplasm]

568. Galantamine diffusion extracellular to periplasm
   Galantamine [extracellular space] <=> Galantamine [periplasm]

569. L-glutamate diffusion extracellular to periplasm
   L-glutamate [extracellular space] <=> L-glutamate [periplasm]

570. L-glutamate transport via ABC system, periplasmatic, EC 3.6.3.21
   ATP [cytosol] + L-glutamate [periplasm] + H2O [cytosol] => ADP [cytosol] + L-glutamate [cytosol] + H+ [cytosol] + phosphate [cytosol]

571. L-glutamate transport in via proton symport, periplasmatic
   L-glutamate [periplasm] + H+ [periplasm] => L-glutamate [cytosol] + H+ [cytosol]

572. Major Facilitator (Mfs) Tcdb:2.A.18.6.3, periplasmatic
   L-glutamate [periplasm] + Sodium [periplasm] => L-glutamate [cytosol] + Sodium [cytosol]

573. Glycyl-L-asparagine diffusion extracellular to periplasm
   Glycyl-L-asparagine [extracellular space] <=> Glycyl-L-asparagine [periplasm]

574. Glycyl-L-asparagine transport via ABC system, periplasmatic
   ATP [cytosol] + Glycyl-L-asparagine [periplasm] + H2O [cytosol] => ADP [cytosol] + Glycyl-L-asparagine [cytosol] + H+ [cytosol] + phosphate [cytosol]

575. Glycyl-L-aspartate diffusion extracellular to periplasm
   Glycyl-L-aspartate [extracellular space] <=> Glycyl-L-aspartate [periplasm]

576. Glycyl-L-aspartate transport via ABC system, periplasmatic
   ATP [cytosol] + Glycyl-L-aspartate [periplasm] + H2O [cytosol] => ADP [cytosol] + Glycyl-L-aspartate [cytosol] + H+ [cytosol] + phosphate [cytosol]

577. glycine betaine diffusion extracellular to periplasm
   glycine betaine [extracellular space] <=> glycine betaine [periplasm]

578. Glycine betaine transport via ABC system, periplasmatic
   ATP [cytosol] + glycine betaine [periplasm] + H2O [cytosol] => ADP [cytosol] + glycine betaine [cytosol] + H+ [cytosol] + phosphate [cytosol]

579. Glycine betaine transport via proton symport, reversible, periplasmatic
   glycine betaine [periplasm] + H+ [periplasm] <=> glycine betaine [cytosol] + H+ [cytosol]

580. Glycerol 3-phosphate diffusion extracellular to periplasm
   Glycerol 3-phosphate [extracellular space] <=> Glycerol 3-phosphate [periplasm]

581. sn-Glycerol 3-phosphate transport via ABC system, periplasmatic, EC 3.6.3.20
   ATP [cytosol] + Glycerol 3-phosphate [periplasm] + H2O [cytosol] => ADP [cytosol] + Glycerol 3-phosphate [cytosol] + H+ [cytosol] + phosphate [cytosol]

582. glycerol-3-phosphate transport in via proton symport irreversible, periplasmatic
   Glycerol 3-phosphate [periplasm] + H+ [periplasm] => Glycerol 3-phosphate [cytosol] + H+ [cytosol]

583. glycolate diffusion extracellular to periplasm
   glycolate [extracellular space] <=> glycolate [periplasm]

584. glycolate transport via proton symport, reversible, periplasmatic
   glycolate [periplasm] + H+ [periplasm] <=> glycolate [cytosol] + H+ [cytosol]

585. Gly-Cys diffusion extracellular to periplasm
   Gly-Cys [extracellular space] <=> Gly-Cys [periplasm]

586. Gly-Cys ABC transporter, periplasmatic
   ATP [cytosol] + Gly-Cys [periplasm] + H2O [cytosol] => ADP [cytosol] + Gly-Cys [cytosol] + H+ [cytosol] + phosphate [cytosol]

587. Glycerol diffusion extracellular to periplasm
   Glycerol [extracellular space] <=> Glycerol [periplasm]

588. Glycerol Transport via Channel, periplasmatic
   Glycerol [cytosol] <=> Glycerol [periplasm]

589. Glycyl-L-glutamine diffusion extracellular to periplasm
   Glycyl-L-glutamine [extracellular space] <=> Glycyl-L-glutamine [periplasm]

590. Glycyl-L-glutamine transport via ABC system, periplasmatic
   ATP [cytosol] + Glycyl-L-glutamine [periplasm] + H2O [cytosol] => ADP [cytosol] + Glycyl-L-glutamine [cytosol] + H+ [cytosol] + phosphate [cytosol]

591. Glycyl-L-glutamate diffusion extracellular to periplasm
   Glycyl-L-glutamate [extracellular space] <=> Glycyl-L-glutamate [periplasm]

592. Glycyl-L-glutamate transport via ABC system, periplasmatic
   ATP [cytosol] + Glycyl-L-glutamate [periplasm] + H2O [cytosol] => ADP [cytosol] + Glycyl-L-glutamate [cytosol] + H+ [cytosol] + phosphate [cytosol]

593. Glycylleucine diffusion extracellular to periplasm
   Glycylleucine [extracellular space] <=> Glycylleucine [periplasm]

594. Transport of Glycylleucine by the Apical Pept1 Amino Acid Transporters, periplasmatic
   Glycylleucine [periplasm] + H+ [periplasm] => Glycylleucine [cytosol] + H+ [cytosol]

595. Glycyl-L-methionine diffusion extracellular to periplasm
   Glycyl-L-methionine [extracellular space] <=> Glycyl-L-methionine [periplasm]

596. Glycyl-L-methionine transport via ABC system, periplasmatic
   ATP [cytosol] + Glycyl-L-methionine [periplasm] + H2O [cytosol] => ADP [cytosol] + Glycyl-L-methionine [cytosol] + H+ [cytosol] + phosphate [cytosol]

597. Glycylphenylalanine diffusion extracellular to periplasm
   Glycylphenylalanine [extracellular space] <=> Glycylphenylalanine [periplasm]

598. Glycyl-L-phenylalanine transport via ABC system, periplasmatic
   ATP [cytosol] + Glycylphenylalanine [periplasm] + H2O [cytosol] => ADP [cytosol] + Glycylphenylalanine [cytosol] + H+ [cytosol] + phosphate [cytosol]

599. Glycylproline diffusion extracellular to periplasm
   Glycylproline [extracellular space] <=> Glycylproline [periplasm]

600. Glycyl-L-proline transport via ABC system, periplasmatic
   ATP [cytosol] + Glycylproline [periplasm] + H2O [cytosol] => ADP [cytosol] + Glycylproline [cytosol] + H+ [cytosol] + phosphate [cytosol]

601. Glycyl-L-tyrosine diffusion extracellular to periplasm
   Glycyl-L-tyrosine [extracellular space] <=> Glycyl-L-tyrosine [periplasm]

602. Glycyl-L-tyrosine transport via ABC system, periplasmatic
   ATP [cytosol] + Glycyl-L-tyrosine [periplasm] + H2O [cytosol] => ADP [cytosol] + Glycyl-L-tyrosine [cytosol] + H+ [cytosol] + phosphate [cytosol]

603. Glycine diffusion extracellular to periplasm
   Glycine [extracellular space] <=> Glycine [periplasm]

604. Glycine Reversible Transport via Proton Symport, periplasmatic
   Glycine [periplasm] + H+ [periplasm] <=> Glycine [cytosol] + H+ [cytosol]

605. Gemfibrozil 1-O-Beta-Glucuronide diffusion extracellular to periplasm
   Gemfibrozil 1-O-Beta-Glucuronide [extracellular space] <=> Gemfibrozil 1-O-Beta-Glucuronide [periplasm]

606. Glucuronate transport in via proton symport Gemfibrozil 1-O-Beta-Glucuronide, periplasmatic
   Gemfibrozil 1-O-Beta-Glucuronide [periplasm] + H+ [periplasm] => Gemfibrozil 1-O-Beta-Glucuronide [cytosol] + H+ [cytosol]

607. M3 Glucuronide diffusion extracellular to periplasm
   M3 Glucuronide [extracellular space] <=> M3 Glucuronide [periplasm]

608. Glucuronate transport in via proton symport M3 Glucuronide, periplasmatic
   M3 Glucuronide [periplasm] + H+ [periplasm] => M3 Glucuronide [cytosol] + H+ [cytosol]

609. beta-glucuronidase reaction product export Gemfibrozil M3 (Benzoic Acid Metabolite), periplasmatic
   Gemfibrozil M3 (Benzoic Acid Metabolite) [cytosol] => Gemfibrozil M3 (Benzoic Acid Metabolite) [periplasm]

610. Gemfibrozil M3 (Benzoic Acid Metabolite) diffusion extracellular to periplasm
   Gemfibrozil M3 (Benzoic Acid Metabolite) [extracellular space] <=> Gemfibrozil M3 (Benzoic Acid Metabolite) [periplasm]

611. M2 Glucuronide diffusion extracellular to periplasm
   M2 Glucuronide [extracellular space] <=> M2 Glucuronide [periplasm]

612. Glucuronate transport in via proton symport M2 Glucuronide, periplasmatic
   M2 Glucuronide [periplasm] + H+ [periplasm] => M2 Glucuronide [cytosol] + H+ [cytosol]

613. beta-glucuronidase reaction product export Gemfibrozil M2 (Benzyl Alcohol Metabolite), periplasmatic
   Gemfibrozil M2 (Benzyl Alcohol Metabolite) [cytosol] => Gemfibrozil M2 (Benzyl Alcohol Metabolite) [periplasm]

614. Gemfibrozil M2 (Benzyl Alcohol Metabolite) diffusion extracellular to periplasm
   Gemfibrozil M2 (Benzyl Alcohol Metabolite) [extracellular space] <=> Gemfibrozil M2 (Benzyl Alcohol Metabolite) [periplasm]

615. M1 Glucuronide diffusion extracellular to periplasm
   M1 Glucuronide [extracellular space] <=> M1 Glucuronide [periplasm]

616. Glucuronate transport in via proton symport M1 Glucuronide, periplasmatic
   M1 Glucuronide [periplasm] + H+ [periplasm] => M1 Glucuronide [cytosol] + H+ [cytosol]

617. beta-glucuronidase reaction product export Gemfibrozil M1 (4-Ring Hydroxylated Metabolite), periplasmatic
   Gemfibrozil M1 (4-Ring Hydroxylated Metabolite) [cytosol] => Gemfibrozil M1 (4-Ring Hydroxylated Metabolite) [periplasm]

618. Gemfibrozil M1 (4-Ring Hydroxylated Metabolite) diffusion extracellular to periplasm
   Gemfibrozil M1 (4-Ring Hydroxylated Metabolite) [extracellular space] <=> Gemfibrozil M1 (4-Ring Hydroxylated Metabolite) [periplasm]

619. beta-glucuronidase reaction product export Gemfibrozil, periplasmatic
   Gemfibrozil [cytosol] => Gemfibrozil [periplasm]

620. Gemfibrozil diffusion extracellular to periplasm
   Gemfibrozil [extracellular space] <=> Gemfibrozil [periplasm]

621. Guanosine diffusion extracellular to periplasm
   Guanosine [extracellular space] <=> Guanosine [periplasm]

622. Guanosine Transport in via Proton Symport Reversible, periplasmatic
   Guanosine [periplasm] + H+ [periplasm] <=> Guanosine [cytosol] + H+ [cytosol]

623. glucuronide-thiomethyl-acetaminophen conjugate diffusion extracellular to periplasm
   glucuronide-thiomethyl-acetaminophen conjugate [extracellular space] <=> glucuronide-thiomethyl-acetaminophen conjugate [periplasm]

624. Glucuronate transport in via proton symport glucuronide-thiomethyl-acetaminophen conjugate, periplasmatic
   glucuronide-thiomethyl-acetaminophen conjugate [periplasm] + H+ [periplasm] => glucuronide-thiomethyl-acetaminophen conjugate [cytosol] + H+ [cytosol]

625. Water diffusion extracellular to periplasm
   H2O [extracellular space] <=> H2O [periplasm]

626. H2O Transport via Diffusion, periplasmatic
   H2O [periplasm] <=> H2O [cytosol]

627. hydrogen transport, periplasmatic
   Hydrogen [cytosol] <=> Hydrogen [periplasm]

628. Hydrogen diffusion extracellular to periplasm
   Hydrogen [extracellular space] <=> Hydrogen [periplasm]

629. Hexadecanoate (n-C16:0) diffusion extracellular to periplasm
   Hexadecanoate (n-C16:0) [extracellular space] <=> Hexadecanoate (n-C16:0) [periplasm]

630. Hexadecanoate transport via proton symport, periplasmatic
   H+ [periplasm] + Hexadecanoate (n-C16:0) [periplasm] => H+ [cytosol] + Hexadecanoate (n-C16:0) [cytosol]

631. hexanesulfonate diffusion extracellular to periplasm
   hexanesulfonate [extracellular space] <=> hexanesulfonate [periplasm]

632. hexanesulfonate transport via ABC system, periplasmatic
   ATP [cytosol] + H2O [cytosol] + hexanesulfonate [periplasm] => ADP [cytosol] + H+ [cytosol] + hexanesulfonate [cytosol] + phosphate [cytosol]

633. Mercury (Hg+2) ABC transporter, periplasmatic
   ATP [cytosol] + H2O [cytosol] + Hg2+ [cytosol] => ADP [cytosol] + H+ [cytosol] + Hg2+ [periplasm] + phosphate [cytosol]

634. Hg2+ diffusion extracellular to periplasm
   Hg2+ [extracellular space] <=> Hg2+ [periplasm]

635. L-histidine diffusion extracellular to periplasm
   L-histidine [extracellular space] <=> L-histidine [periplasm]

636. L-histidine transport via ABC system, periplasmatic, EC 3.6.3.21
   ATP [cytosol] + H2O [cytosol] + L-histidine [periplasm] => ADP [cytosol] + H+ [cytosol] + L-histidine [cytosol] + phosphate [cytosol]

637. L-histidine reversible transport via proton symport, periplasmatic
   H+ [periplasm] + L-histidine [periplasm] <=> H+ [cytosol] + L-histidine [cytosol]

638. Hesperetin 3,7-Diglucuronide diffusion extracellular to periplasm
   Hesperetin 3,7-Diglucuronide [extracellular space] <=> Hesperetin 3,7-Diglucuronide [periplasm]

639. Glucuronate transport in via proton symport Hesperetin 3 7-Diglucuronide, periplasmatic
   H+ [periplasm] + Hesperetin 3,7-Diglucuronide [periplasm] => H+ [cytosol] + Hesperetin 3,7-Diglucuronide [cytosol]

640. Hesperetin 3-O-Glucuronide 7-Sulfate diffusion extracellular to periplasm
   Hesperetin 3-O-Glucuronide 7-Sulfate [extracellular space] <=> Hesperetin 3-O-Glucuronide 7-Sulfate [periplasm]

641. Glucuronate transport in via proton symport Hesperetin 3-O-Glucuronide 7-Sulfate, periplasmatic
   H+ [periplasm] + Hesperetin 3-O-Glucuronide 7-Sulfate [periplasm] => H+ [cytosol] + Hesperetin 3-O-Glucuronide 7-Sulfate [cytosol]

642. Hesperetin 3-O-Glucuronide (Aglycone Of Hesperidin) diffusion extracellular to periplasm
   Hesperetin 3-O-Glucuronide (Aglycone Of Hesperidin) [extracellular space] <=> Hesperetin 3-O-Glucuronide (Aglycone Of Hesperidin) [periplasm]

643. Glucuronate transport in via proton symport Hesperetin 3-O-Glucuronide (Aglycone Of Hesperidin), periplasmatic
   H+ [periplasm] + Hesperetin 3-O-Glucuronide (Aglycone Of Hesperidin) [periplasm] => H+ [cytosol] + Hesperetin 3-O-Glucuronide (Aglycone Of Hesperidin) [cytosol]

644. beta-glucuronidase reaction product export Hesperetin 3-O-Glucuronide (Aglycone Of Hesperidin), periplasmatic
   Hesperetin 3-O-Glucuronide (Aglycone Of Hesperidin) [cytosol] => Hesperetin 3-O-Glucuronide (Aglycone Of Hesperidin) [periplasm]

645. beta-glucuronidase reaction product export Hesperetin 3-O-Sulfate, periplasmatic
   Hesperetin 3-O-Sulfate [cytosol] => Hesperetin 3-O-Sulfate [periplasm]

646. Hesperetin 3-O-Sulfate diffusion extracellular to periplasm
   Hesperetin 3-O-Sulfate [extracellular space] <=> Hesperetin 3-O-Sulfate [periplasm]

647. Hesperetin 7-O-Glucuronide 3-Sulfate diffusion extracellular to periplasm
   Hesperetin 7-O-Glucuronide 3-Sulfate [extracellular space] <=> Hesperetin 7-O-Glucuronide 3-Sulfate [periplasm]

648. Glucuronate transport in via proton symport Hesperetin 7-O-Glucuronide 3-Sulfate, periplasmatic
   H+ [periplasm] + Hesperetin 7-O-Glucuronide 3-Sulfate [periplasm] => H+ [cytosol] + Hesperetin 7-O-Glucuronide 3-Sulfate [cytosol]

649. Hesperetin 7-O-Glucuronide (Aglycone Of Hesperidin) diffusion extracellular to periplasm
   Hesperetin 7-O-Glucuronide (Aglycone Of Hesperidin) [extracellular space] <=> Hesperetin 7-O-Glucuronide (Aglycone Of Hesperidin) [periplasm]

650. Glucuronate transport in via proton symport Hesperetin 7-O-Glucuronide (Aglycone Of Hesperidin), periplasmatic
   H+ [periplasm] + Hesperetin 7-O-Glucuronide (Aglycone Of Hesperidin) [periplasm] => H+ [cytosol] + Hesperetin 7-O-Glucuronide (Aglycone Of Hesperidin) [cytosol]

651. beta-glucuronidase reaction product export Hesperetin 7-O-Glucuronide (Aglycone Of Hesperidin), periplasmatic
   Hesperetin 7-O-Glucuronide (Aglycone Of Hesperidin) [cytosol] => Hesperetin 7-O-Glucuronide (Aglycone Of Hesperidin) [periplasm]

652. beta-glucuronidase reaction product export Hesperetin 7-O-Sulfate, periplasmatic
   Hesperetin 7-O-Sulfate [cytosol] => Hesperetin 7-O-Sulfate [periplasm]

653. Hesperetin 7-O-Sulfate diffusion extracellular to periplasm
   Hesperetin 7-O-Sulfate [extracellular space] <=> Hesperetin 7-O-Sulfate [periplasm]

654. beta-glucuronidase reaction product export Hesperetin, periplasmatic
   Hesperetin [cytosol] => Hesperetin [periplasm]

655. Hesperetin diffusion extracellular to periplasm
   Hesperetin [extracellular space] <=> Hesperetin [periplasm]

656. Hypoxanthine diffusion extracellular to periplasm
   Hypoxanthine [extracellular space] <=> Hypoxanthine [periplasm]

657. Hypoxanthine transport irreversible, periplasmatic
   Hypoxanthine [periplasm] => Hypoxanthine [cytosol]

658. proton diffusion extracellular to periplasm
   H+ [extracellular space] <=> H+ [periplasm]

659. ibuprofen acyl glucuronide diffusion extracellular to periplasm
   ibuprofen acyl glucuronide [extracellular space] <=> ibuprofen acyl glucuronide [periplasm]

660. Glucuronate transport in via proton symport ibuprofen acyl glucuronide, periplasmatic
   H+ [periplasm] + ibuprofen acyl glucuronide [periplasm] => H+ [cytosol] + ibuprofen acyl glucuronide [cytosol]

661. beta-glucuronidase reaction product export ibuprofen-S, periplasmatic
   ibuprofen-S [cytosol] => ibuprofen-S [periplasm]

662. ibuprofen-S diffusion extracellular to periplasm
   ibuprofen-S [extracellular space] <=> ibuprofen-S [periplasm]

663. L-Idonate diffusion extracellular to periplasm
   L-Idonate [extracellular space] <=> L-Idonate [periplasm]

664. L-idonate transport via proton symport, reversible, periplasmatic, EC 3.6.3
   H+ [periplasm] + L-Idonate [periplasm] <=> H+ [cytosol] + L-Idonate [cytosol]

665. L-isoleucine diffusion extracellular to periplasm
   L-isoleucine [extracellular space] <=> L-isoleucine [periplasm]

666. L-isoleucine transport via ABC system, periplasmatic
   ATP [cytosol] + H2O [cytosol] + L-isoleucine [periplasm] => ADP [cytosol] + H+ [cytosol] + L-isoleucine [cytosol] + phosphate [cytosol]

667. L-isoleucine reversible transport via proton symport, periplasmatic
   H+ [periplasm] + L-isoleucine [periplasm] <=> H+ [cytosol] + L-isoleucine [cytosol]

668. Indomethacin Glucuronide diffusion extracellular to periplasm
   Indomethacin Glucuronide [extracellular space] <=> Indomethacin Glucuronide [periplasm]

669. Glucuronate transport in via proton symport Indomethacin Glucuronide, periplasmatic
   H+ [periplasm] + Indomethacin Glucuronide [periplasm] => H+ [cytosol] + Indomethacin Glucuronide [cytosol]

670. beta-glucuronidase reaction product export Indomethacin, periplasmatic
   Indomethacin [cytosol] => Indomethacin [periplasm]

671. Indomethacin diffusion extracellular to periplasm
   Indomethacin [extracellular space] <=> Indomethacin [periplasm]

672. indole-3-acetate diffusion extracellular to periplasm
   indole-3-acetate [extracellular space] <=> indole-3-acetate [periplasm]

673. Indole-3-acetate transport in via proton symport reversible, periplasmatic
   H+ [periplasm] + indole-3-acetate [periplasm] <=> H+ [cytosol] + indole-3-acetate [cytosol]

674. Indole diffusion extracellular to periplasm
   Indole [extracellular space] <=> Indole [periplasm]

675. Indole transport via proton symport, reversible, periplasmatic
   H+ [periplasm] + Indole [periplasm] <=> H+ [cytosol] + Indole [cytosol]

676. Inosine diffusion extracellular to periplasm
   Inosine [extracellular space] <=> Inosine [periplasm]

677. Inosine Transport in via Proton Symport, Reversible, periplasmatic
   H+ [periplasm] + Inosine [periplasm] <=> H+ [cytosol] + Inosine [cytosol]

678. Indanyl Glucuronide M1 diffusion extracellular to periplasm
   Indanyl Glucuronide M1 [extracellular space] <=> Indanyl Glucuronide M1 [periplasm]

679. Glucuronate transport in via proton symport Indanyl Glucuronide M1, periplasmatic
   H+ [periplasm] + Indanyl Glucuronide M1 [periplasm] => H+ [cytosol] + Indanyl Glucuronide M1 [cytosol]

680. beta-glucuronidase reaction product export Indinavir, periplasmatic
   Indinavir [cytosol] => Indinavir [periplasm]

681. Indinavir diffusion extracellular to periplasm
   Indinavir [extracellular space] <=> Indinavir [periplasm]

682. Isethionic acid diffusion extracellular to periplasm
   Isethionic acid [extracellular space] <=> Isethionic acid [periplasm]

683. isethionate transport via ABC system, periplasmatic
   ATP [cytosol] + H2O [cytosol] + Isethionic acid [periplasm] => ADP [cytosol] + H+ [cytosol] + Isethionic acid [cytosol] + phosphate [cytosol]

684. Isoniazid diffusion extracellular to periplasm
   Isoniazid [extracellular space] <=> Isoniazid [periplasm]

685. Isoniazid permease, periplasmatic
   Isoniazid [periplasm] <=> Isoniazid [cytosol]

686. Isosorbide 5-Mononitrate 2-Beta-D-Glucuronide diffusion extracellular to periplasm
   Isosorbide 5-Mononitrate 2-Beta-D-Glucuronide [extracellular space] <=> Isosorbide 5-Mononitrate 2-Beta-D-Glucuronide [periplasm]

687. Glucuronate transport in via proton symport Isosorbide 5-Mononitrate 2-Beta-D-Glucuronide, periplasmatic
   H+ [periplasm] + Isosorbide 5-Mononitrate 2-Beta-D-Glucuronide [periplasm] => H+ [cytosol] + Isosorbide 5-Mononitrate 2-Beta-D-Glucuronide [cytosol]

688. beta-glucuronidase reaction product export Isosorbide 5-Mononitrate, periplasmatic
   Isosorbide 5-Mononitrate [cytosol] => Isosorbide 5-Mononitrate [periplasm]

689. Isosorbide 5-Mononitrate  diffusion extracellular to periplasm
   Isosorbide 5-Mononitrate [extracellular space] <=> Isosorbide 5-Mononitrate [periplasm]

690. Ketoprofen Glucuronide diffusion extracellular to periplasm
   Ketoprofen Glucuronide [extracellular space] <=> Ketoprofen Glucuronide [periplasm]

691. Glucuronate transport in via proton symport Ketoprofen Glucuronide, periplasmatic
   H+ [periplasm] + Ketoprofen Glucuronide [periplasm] => H+ [cytosol] + Ketoprofen Glucuronide [cytosol]

692. beta-glucuronidase reaction product export Ketoprofen (2-(3-Benzoylphenyl)Propionic Acid), periplasmatic
   Ketoprofen (2-(3-Benzoylphenyl)Propionic Acid) [cytosol] => Ketoprofen (2-(3-Benzoylphenyl)Propionic Acid) [periplasm]

Subsystem: Transport, periplasmatic